# De Novo Triacylglycerol Biosynthesis TG(14:1(9Z)/14:0/22:6(4Z,7Z,10Z,13Z,16Z,19Z)) (SMP0135013)

Organism: Mus musculus
Category: Metabolite Pathway / Metabolic

## Description
A triglyceride (TG, triacylglycerol, TAG, or triacylglyceride) is an ester derived from glycerol and three fatty acids. Triglycerides are the main constituents of body fat in humans and other animals, as well as vegetable fat. They are also present in the blood to enable the bidirectional transference of adipose fat and blood glucose from the liver, and are a major component of human skin oils. (Wikipedia) De novo biosynthesis of triglycerides is also known as the phosphatidic acid pathway, and it is mainly associated with the liver and adipose tissue. All membrane-localized enzymes are coloured dark green in the image. First, dihydroxyacetone phosphate (or glycerone phosphate) from glycolysis is used by the cytosolic enzyme glycerol-3-phosphate dehydrogenase [NAD(+)] to synthesize sn-glycerol 3-phosphate. Second, the mitochondrial outer membrane enzyme glycerol-3-phosphate acyltransferase esterifies an acyl-group to the sn-1 position of sn-glycerol 3-phosphate to form 1-acyl-sn-glycerol 3-phosphate (lysophosphatidic acid or LPA). The next three steps are localized to the endoplasmic reticulum membrane. The enzyme 1-acyl-sn-glycerol-3-phosphate acyltransferase converts LPA into phosphatidic acid (1,2-diacyl-sn-glycerol 3-phosphate) by esterifying an acyl-group to the sn-2 position of the glycerol backbone. Next, magnesium-dependent phosphatidate phosphatase catalyzes the conversion of phosphatidic acid into diacylglycerol. Last, the enzyme diacylglycerol O-acyltransferase synthesizes triacylglycerol from diacylglycerol and a fatty acyl-CoA.

## Reactions among these elements
1. Dihydroxyacetone phosphate + NADH => Glycerol 3-phosphate + NAD; enzyme: Glycerol-3-phosphate dehydrogenase [NAD(+)], cytoplasmic (Gpd1)
2. Myristoleoyl-CoA + Glycerol 3-phosphate => Coenzyme A + LysoPA(14:1(9Z)/0:0); enzyme: Glycerol-3-phosphate acyltransferase (Gpam)
3. LysoPA(14:1(9Z)/0:0) + Tetradecanoyl-CoA  => Coenzyme A + PA(14:1(9Z)/14:0); enzyme: 1-Acyl-sn-glycerol-3-phosphate acyltransferase
4. PA(14:1(9Z)/14:0) + Water => DG(14:1(9Z)/14:0/0:0) + Phosphate; enzyme: Phosphatidate phosphatase
5. DG(14:1(9Z)/14:0/0:0) + Docosahexaenoyl-CoA => TG(14:1(9Z)/14:0/22:6(4Z,7Z,10Z,13Z,16Z,19Z)) + Coenzyme A; enzyme: Diacylglycerol O-acyltransferase

## Proteins
Glycerol-3-phosphate dehydrogenase [NAD(+)], cytoplasmic (Gpd1, P13707); Glycerol-3-phosphate dehydrogenase [NAD(+)], cytoplasmic (Gpd1, Q5DTS5); Glycerol-3-phosphate acyltransferase; 1-acyl-sn-glycerol-3-phosphate acyltransferase

## Genes in the diagram
Gpam, Agpat1, Lpin1, Dgat1

## Metabolites
Coenzyme A; DG(14:1(9Z)/14:0/0:0); Dihydroxyacetone phosphate; Docosahexaenoyl-CoA; Glycerol 3-phosphate; Hydrogen Ion; LysoPA(14:1(9Z)/0:0); Myristoleoyl-CoA; NAD; NADH; PA(14:1(9Z)/14:0); Phosphate; Tetradecanoyl-CoA ; TG(14:1(9Z)/14:0/22:6(4Z,7Z,10Z,13Z,16Z,19Z)); Water

## References
PMID 3027100, PMID 3755721, PMID 3015943, PMID 1721057, PMID 16682971, PMID 16141072, PMID 9299423, PMID 14656967, PMID 15367102, PMID 11792863, PMID 11138012, PMID 9789033